AGORA2 Enterococcus faecium Com12: genome-scale metabolic model of Enterococcus faecium Com12 (version 2.01)
AGORA2 reconstructs the metabolism of human-associated microbes: drafts from KBase/ModelSEED refined with the DEMETER pipeline (Heinken et al. 2023, PMID 36658342).

The model has 1415 reactions, 1391 metabolites and 1080 genes. Metabolites by compartment: cytosol 1236, extracellular space 155.

Subsystems (reactions, genes):
- Exchange/demand reaction: 167, 125
- Transport, extracellular: 160, 193
- Glycerophospholipid metabolism: 136, 58
- Fatty acid synthesis: 109, 7
- Cell wall biosynthesis: 66, 41
- Nucleotide interconversion: 63, 53
- Xenobiotics metabolism: 35, 34
- Glycolysis/gluconeogenesis: 31, 62
- Pentose phosphate pathway: 26, 40
- Pentose and glucuronate interconversions: 25, 34
- Pyruvate metabolism: 23, 37
- Fructose and mannose metabolism: 23, 41
- Folate metabolism: 22, 26
- Pyrimidine synthesis: 22, 17
- Ubiquinone and other terpenoid-quinone biosynthesis: 19, 1
- Starch and sucrose metabolism: 19, 23
- Methionine and cysteine metabolism: 18, 33
- Peptide metabolism: 18, 3
- Aminosugar metabolism: 16, 24
- Flavonoid, isoflavonoid, and polyphenol metabolism: 16, 15
- Arginine and proline metabolism: 15, 18
- Pyrimidine catabolism: 13, 16
- NAD metabolism: 13, 15
- Purine catabolism: 12, 15
- Galactose metabolism: 12, 30
- Plant polysaccharide degradation: 12, 16
- Reactions with no subsystem: 12, 15
- Fatty acid oxidation: 11, 11
- Valine, leucine, and isoleucine metabolism: 11, 9
- Purine synthesis: 11, 13
- Miscellaneous: 11, 17
- Terpenoid backbone biosynthesis: 11, 13
- Phenylalanine metabolism: 11, 15
- Lysine metabolism: 10, 13
- CoA synthesis: 10, 10
- Glycine, serine, alanine, and threonine metabolism: 10, 16
- Propanoate metabolism: 9, 15
- Vitamin B12 metabolism: 9, 3
- Tyrosine metabolism: 8, 17
- Glutathione metabolism: 8, 12
- N-glycan degradation: 7, 14
- Alanine and aspartate metabolism: 7, 8
- Glutamate metabolism: 7, 9
- Citric acid cycle: 7, 9
- Bile acid metabolism: 7, 6
- Squalene and cholesterol synthesis: 7, 16
- Glyoxylate and dicarboxylate metabolism: 7, 10
- Thiamine metabolism: 7, 14
- Sulfur metabolism: 6, 13
- Sphingolipid metabolism: 5, 9
- Cholesterol metabolism: 5, 5
- Vitamin B2 metabolism: 5, 9
- O-glycan degradation: 5, 8
- Inositol phosphate metabolism: 5, 4
- Tryptophan metabolism: 4, 5
- Nucleotide salvage pathway: 4, 7
- Drug metabolism: 4, 3
- Urea cycle: 4, 5
- Nucleotide sugar metabolism: 4, 9
- Vitamin B6 metabolism: 4, 5
- Ascorbate and aldarate metabolism: 4, 8
- Vitamin A metabolism: 4, 7
- Selenoamino acid metabolism: 4, 11
- Others: 4, 10
- Beta-alanine metabolism: 3, 10
- Biotin metabolism: 3, 5
- ROS detoxification: 3, 4
- Chlorocyclohexane and chlorobenzene degradation: 2, 3
- Benzoate degradation: 2, 4
- Aminobenzoate degradation: 2, 4
- Butanoate metabolism: 2, 2
- Atrazine degradation: 2, 4
- C5-branched dibasic acid metabolism: 2, 3
- Methane metabolism: 2, 1
- Histidine metabolism: 2, 2
- Geraniol degradation: 2, 4
- Lipopolysaccharide biosynthesis: 2, 3
- Histone phosphorylation: 2, 5
- Limonene and pinene degradation: 2, 2
- Unassigned: 2, 10
- Carbon fixation pathways in prokaryotes: 1, 1
- Phosphonate and phosphinate metabolism: 1, 1
- Zeatin biosynthesis: 1, 1
- Toluene degradation: 1, 1
- Heme synthesis: 1, 1
- Heparan sulfate degradation: 1, 3
- tRNA Charging: 1, 1
- Glycosphingolipid metabolism: 1, 2
- Arachidonic acid metabolism: 1, 1
- Biosynthesis of siderophore group nonribosomal peptides: 1, 6
- Primary amine metabolism: 1, 1
- Cyanoamino acid metabolism: 1, 2
- Aminophosphonate metabolism: 1, 2
- Oxidative phosphorylation: 1, 2
- Porphyrin and chlorophyll metabolism: 1, 2
- Lipoate metabolism: 1, 1
- Carbon fixation in photosynthetic organisms: 1, 1
- Taurine and hypotaurine metabolism: 1, 1
- CoA catabolism: 1, 1
- Bile acid synthesis: 1, 4